One subsystem of AGORA2 Escherichia coli KTE205, a genome-scale metabolic model of Escherichia coli KTE205, version 2.01: 16 reactions and 32 genes.

reaction | equation | compartment | EC | gene rule | PMID
2-Hydroxybutyrate:NAD+ Oxidoreductase | 2-Hydroxybutyrate + NAD+ <-> 2-Oxobutanoate + H+ + NADH | cytosol | 1.1.1.27 | A15K_RS05900 | -
2-Oxobutanoate formate lyase | 2-Oxobutanoate + CoA -> Formate + Propanoyl-CoA | cytosol | 2.3.1.54 | (A15K_RS21205 or A15K_RS08360 or A15K_RS03790 or A15K_RS02600) or A15K_RS08360 | -
2-Methylcitrate Synthase | H2O + Oxaloacetate + Propanoyl-CoA -> 2-methylcitrate(3-) + CoA + H+ | cytosol | 2.3.3.5 | (A15K_RS23300 or WP_001285909.1) or A15K_RS03455 | -
2-methylcitrate dehydratase | 2-methylcitrate(3-) -> (Z)-but-2-ene-1,2,3-tricarboxylate + H2O | cytosol | 4.2.1.79 | A15K_RS23295 or WP_001538351.1 | -
2-methylisocitrate dehydratase | (Z)-but-2-ene-1,2,3-tricarboxylate + H2O -> (2S,3R)-3-hydroxybutane-1,2,3-tricarboxylate | cytosol | 4.2.1.99 | - | -
methylisocitrate lyase | (2S,3R)-3-hydroxybutane-1,2,3-tricarboxylate <-> Pyruvate + Succinate | cytosol | 4.1.3.30 | A15K_RS23305 or WP_001538350.1 | -
Malonyl CoA pyruvate carboxytransferase | Malonyl-CoA + Pyruvate <-> Acetyl-CoA + Oxaloacetate | cytosol | - | A15K_RS01895 | -
S 2 Methyl 3 oxopropanoyl CoA pyruvate carboxyltransferase | (S)-methylmalonyl-CoA(5-) + Pyruvate <-> Oxaloacetate + Propanoyl-CoA | cytosol | - | A15K_RS01895 | -
Propanoyl-CoA:acetyl-CoA C-acyltransferase | choloyl-CoA(4-) + Propanoyl-CoA <-> 3alpha,7alpha,12alpha-trihydroxy-24-oxo-5beta-cholestan-26-oyl-CoA(4-) + CoA | cytosol | - | A15K_RS23275 or WP_024186800.1 | -
Phosphate acetyltransferase | phosphate + Propanoyl-CoA -> CoA + Propanoyl phosphate | cytosol | 2.3.1.8 | WP_000086709.1 or WP_000584519.1 or A15K_RS13175 | -
Propionate kinase | ADP + Propanoyl phosphate <-> ATP + Propionate | cytosol | 2.7.2.1 | (WP_000095707.1 or A15K_RS02570 or A15K_RS08355 or A15K_RS13180) or (A15K_RS08355 or A15K_RS02570) or (A15K_RS08355 or A15K_RS02570) | -
Acetate Coenzyme A Ligase (ADP-Forming) | ATP + CoA + Propionate -> ADP + phosphate + Propanoyl-CoA | cytosol | 6.2.1.13 | (WP_000078222.1 or A15K_RS03100) and (A15K_RS23290 or WP_001538352.1) | -
Acetyl Coenzyme A Synthase (Propionate) | ATP + CoA + Propionate -> AMP + Propanoyl-CoA + Diphosphate | cytosol | 6.2.1.17 | A15K_RS23290 or WP_001538352.1 | -
3-Hydroxypropionate Dehydrogenase | 3-hydroxypropionate + NAD+ <-> H+ + 3-oxopropanoate + NADH | cytosol | 1.1.1.59 | A15K_RS17535 | -
3-Oxopropanoate:NADP+ oxidoreductase (decarboxylating, CoA-acetylating) | CoA + 3-oxopropanoate + NADP+ <-> H+ + Malonyl-CoA + NADPH | cytosol | - | A15K_RS06785 or WP_001289157.1 or WP_000799949.1 | -
Acetoacetyl Coenzyme A:Acetate Coa-Transferase | Acetoacetate + ATP + CoA -> Acetoacetyl-CoA + AMP + Diphosphate | cytosol | 6.2.1.16 | (A15K_RS16425 or WP_032139926.1) and unknown gene | -

Genes: A15K_RS05900, A15K_RS17535, A15K_RS16425, WP_032139926.1, WP_000078222.1, A15K_RS03100, A15K_RS23290, WP_001538352.1, A15K_RS01895, A15K_RS23295, WP_001538351.1, A15K_RS23305, WP_001538350.1, A15K_RS23300, WP_001285909.1, A15K_RS03455, A15K_RS06785, WP_001289157.1, WP_000799949.1, A15K_RS21205, A15K_RS08360, A15K_RS03790, A15K_RS02600, WP_000095707.1, A15K_RS02570, A15K_RS08355, A15K_RS13180, A15K_RS23275, WP_024186800.1, WP_000086709.1, WP_000584519.1, A15K_RS13175

Subsystem: Propanoate metabolism